Amino Acid Metabolism in Actinomyces timonensis DSM 23838 7400942
Subsystem of EMBL GEMs Actinomyces timonensis DSM 23838 7400942, a genome-scale metabolic model of Actinomyces timonensis DSM 23838 7400942. It holds 3 reactions and 5 genes.
The model file names no subsystems; reactions are grouped by the subsystem or pathway that their identifiers have in BiGG, VMH, KEGG or MetaCyc, so a group may be only a fragment of its pathway.

reaction | equation | compartment | EC | gene rule | PMID
Pyridoxal-5-phosphate synthase | Glyceraldehyde 3-phosphate + L-Glutamine + Alpha-D-Ribose 5-phosphate → L-Glutamate + H+ + 3 H2O + Phosphate + Pyridoxal 5'-phosphate | cytosol | - | WP_017178545.1 and WP_026048825.1 | -
Ornithine transacetylase | N2-Acetyl-L-ornithine + L-Glutamate ⇌ N-Acetyl-L-glutamate + Ornithine | cytosol | 2.3.1.35 | WP_017176892.1 or WP_017177972.1 | -
PUTA3 | L-Glutamate 5-semialdehyde + H2O + Nicotinamide adenine dinucleotide → L-Glutamate + 2 H+ + Nicotinamide adenine dinucleotide - reduced | cytosol | 1.2.1.88 | WP_017178410.1 | -